Glycerophospholipid metabolism in Vibrio fluvialis I21563 (part 1 of 2)
Subsystem of AGORA 1.03 Vibrio fluvialis I21563, a genome-scale metabolic model of Vibrio fluvialis I21563. It holds 220 reactions and 27 genes.

- 14-methyl-hexa-decanoyl-ACP + CoA ⇌ acyl carrier protein + fa12coa,Anteiso-C17:0 CoA Anteisoheptadecanoyl-CoA in the cytosol. 14-methyl-hexa-decanoyl-ACP[acyl-carrier-protein] transferase, encoded by g.210315.CDS.3082.
- 2-methylbutanoyl-CoA(4-) + acyl carrier protein ⇌ 2-methylbutanoyl-ACP,2-methylbutyryl-ACP + CoA in the cytosol. 2-methylbutanoyl-CoA[acyl-carrier-protein] transferase, encoded by g.210315.CDS.3082.
- 12-methyl-tetra-decanoyl-ACP + CoA ⇌ acyl carrier protein + fa4coa,Anteiso-C15:0 CoA Anteisopentadecanoyl-CoA in the cytosol. 12-methyl-tetra-decanoyl-ACP[acyl-carrier-protein] transferase, encoded by g.210315.CDS.3082.
- acyl carrier protein + isobutyryl-CoA(4-) ⇌ 2-methylpropionyl-ACP,isobutyryl-ACP + CoA in the cytosol. 2-methylpropionyl-CoA[acyl-carrier-protein] transferase, encoded by g.210315.CDS.3082.
- 14-methyl-pentadecanoyl-ACP + CoA ⇌ acyl carrier protein + fa6coa,Iso-C16:0 CoA Isohexadecanoyl-CoA in the cytosol. 14-methyl-pentadecanoyl-ACP[acyl-carrier-protein] transferase, encoded by g.210315.CDS.3082.
- 15-methyl-hexa-decanoyl-ACP + CoA ⇌ acyl carrier protein + fa11coa, Iso-C17:0 CoA Isoheptadecanoyl-CoA in the cytosol. 15-methyl-hexa-decanoyl-ACP[acyl-carrier-protein] transferase, encoded by g.210315.CDS.3082.
- 13-methyl-tetra-decanoyl-ACP + CoA ⇌ acyl carrier protein + fa3coa,Iso-C15:0 CoA Isopentadecanoyl-CoA in the cytosol. 13-methyl-tetra-decanoyl-ACP[acyl-carrier-protein] transferase, encoded by g.210315.CDS.3082.
- 12-methyl-tridecanoyl-ACP + CoA ⇌ acyl carrier protein + fa1coa,Iso-C14:0 CoA Isotetradecanoyl-CoA in the cytosol. 12-methyl-tridecanoyl-ACP[acyl-carrier-protein] transferase, encoded by g.210315.CDS.3082.
- acyl carrier protein + Isovaleryl-CoA ⇌ 3-methylbutanoyl-ACP,isovaleryl-ACP + CoA in the cytosol. 3-methylbutanoyl-CoA[acyl-carrier-protein] transferase, encoded by g.210315.CDS.3082.
- CoA + Palmitoyl-ACP (n-C16:0ACP) ⇌ acyl carrier protein + Palmitoyl-CoA (n-C16:0CoA) in the cytosol. hexadecanoyl-ACP[acyl-carrier-protein] transferase, encoded by g.210315.CDS.3082.
- CoA + Octadecanoyl-ACP (n-C18:0ACP) ⇌ acyl carrier protein + Stearoyl-CoA (n-C18:0CoA) in the cytosol. stearyl-ACP[acyl-carrier-protein] transferase, encoded by g.210315.CDS.3082.
- CoA + Myristoyl-ACP (n-C14:0ACP) ⇌ acyl carrier protein + Tetradecanoyl-CoA (n-C14:0CoA) in the cytosol. tetradecanoyl-ACP[acyl-carrier-protein] transferase, encoded by g.210315.CDS.3082.
- 1-tetradecanoyl-sn-glycerol 3-phosphate + Tetradecanoyl-CoA (n-C14:0CoA) → CoA + 1,2-ditetradecanoyl-sn-glycerol 3-phosphate in the cytosol. myristoyl-1-acylglycerol-3-phosphate O-acyltransferase, encoded by g.210315.CDS.97 or g.210315.CDS.1971 or g.210315.CDS.1859 or g.210315.CDS.1274.
- CTP + H+ + 1,2-ditetradecanoyl-sn-glycerol 3-phosphate → CDP-1,2-ditetradecanoylglycerol + Diphosphate in the cytosol. CDP-diacylglycerol synthetase (n-C14:0) (EC 2.7.7.41), encoded by g.210315.CDS.1164 or g.210315.CDS.2682.
- CDP-1,2-ditetradecanoylglycerol + Glycerol 3-phosphate → CMP + H+ + Phosphatidylglycerophosphate (ditetradecanoyl, n-C14:0) in the cytosol. Phosphatidylglycerol synthase (n-C14:0), encoded by g.210315.CDS.949 or g.210315.CDS.2550.
- H2O + Phosphatidylglycerophosphate (ditetradecanoyl, n-C14:0) → Phosphatidylglycerol (ditetradecanoyl, n-C14:0) + phosphate in the cytosol. phosphatidylglycerol phosphate phosphatase (n-C14:0), encoded by ((g.210315.CDS.2037)) or ((g.210315.CDS.1620)).
- 2 Phosphatidylglycerol (ditetradecanoyl, n-C14:0) ⇌ cardiolipin (tetratetradecanoyl, n-C14:0) + Glycerol in the cytosol. myristoyl-cardiolipin synthase, encoded by g.210315.CDS.670.
- 2 Phosphatidylglycerol (dihexadecanoyl, n-C16:0) ⇌ cardiolipin (tetrahexadecanoyl, n-C16:0) + Glycerol in the cytosol. palmitoyl-cardiolipin synthase, encoded by g.210315.CDS.670.
- 2 Phosphatidylglycerol (dioctadecanoyl, n-C18:0) ⇌ cardiolipin (tetraoctadecanoyl, n-C18:0) + Glycerol in the cytosol. stearoyl-cardiolipin synthase, encoded by g.210315.CDS.670.
- 2 Phosphatidylglycerol (12-methyl-tetradecanoyl, anteiso-C15) ⇌ cardiolipin (12-methyl-tetradecanoyl, anteiso-C15) + Glycerol in the cytosol. anteisopentadecanoyl-cardiolipin synthase, encoded by g.210315.CDS.670.
- 2 Phosphatidylglycerol (14-methyl-hexadecanoyl, anteiso-C17) ⇌ cardiolipin (14-methyl-hexadecanoyl, anteiso-C17) + Glycerol in the cytosol. anteisoheptadecanoyl-cardiolipin synthase, encoded by g.210315.CDS.670.
- 2 Phosphatidylglycerol (12-methyltridecanoyl, iso-C14) ⇌ cardiolipin (12-methyl-tridecanoyl, iso-C14) + Glycerol in the cytosol. isotetradecanoyl-cardiolipin synthase, encoded by g.210315.CDS.670.
- 2 Phosphatidylglycerol (13-methyltetradecanoyl, iso-C15) ⇌ cardiolipin (13-methyl-tetradecanoyl, iso-C15) + Glycerol in the cytosol. isopentadecanoyl-cardiolipin synthase, encoded by g.210315.CDS.670.
- 2 Phosphatidylglycerol (14-methylpentadecanoyl, iso-C16) ⇌ cardiolipin (14-methyl-pentadecanoyl, iso-C16) + Glycerol in the cytosol. isohexadecanoyl-cardiolipin synthase, encoded by g.210315.CDS.670.
- 2 Phosphatidylglycerol (15-methyl-hexadecanoyl, iso-C17) ⇌ cardiolipin (15-methyl-hexadecanoyl, iso-C17) + Glycerol in the cytosol. isoheptadecanoyl-cardiolipin synthase, encoded by g.210315.CDS.670.
- ATP + Glycerol → ADP + Glycerol 3-phosphate + H+ in the cytosol. Glycerol Kinase (EC 2.7.1.30), encoded by g.210315.CDS.2787.
- Dodecanoyl-ACP (n-C12:0ACP) + Glycerol 3-phosphate → 1-acyl-sn-glycerol 3-phosphate(2-) + acyl carrier protein in the cytosol. glycerol-3-phosphate acyltransferase (C12:0) (EC 2.3.1.15), encoded by ((g.210315.CDS.3704)) or ((g.210315.CDS.367) and (g.210315.CDS.3417)).
- 1-acyl-sn-glycerol 3-phosphate(2-) + Dodecanoyl-ACP (n-C12:0ACP) → acyl carrier protein + 1,2-didodecanoyl-sn-glycerol 3-phosphate in the cytosol. 1-tetradecanoyl-sn-glycerol 3-phosphate O-acyltransferase (n-C12:0) (EC 2.3.1.51), encoded by g.210315.CDS.97 or g.210315.CDS.1859 or g.210315.CDS.1274 or g.210315.CDS.1971.
- CTP + H+ + 1,2-didodecanoyl-sn-glycerol 3-phosphate → CDP-1,2-didodecanoylglycerol + Diphosphate in the cytosol. CDP-diacylglycerol synthetase (n-C12:0) (EC 2.7.7.41), encoded by g.210315.CDS.2682 or g.210315.CDS.1164.
- CDP-1,2-didodecanoylglycerol + Glycerol 3-phosphate → CMP + H+ + Phosphatidylglycerophosphate (didodecanoyl, n-C12:0) in the cytosol. Phosphatidylglycerol synthase (n-C12:0) (EC 2.7.8.5), encoded by g.210315.CDS.949 or g.210315.CDS.2550.
- H2O + Phosphatidylglycerophosphate (didodecanoyl, n-C12:0) → Phosphatidylglycerol (didodecanoyl, n-C12:0) + phosphate in the cytosol. phosphatidylglycerol phosphate phosphatase (n-C14:0) (EC 3.1.3.27), encoded by ((g.210315.CDS.2037)) or ((g.210315.CDS.1620)).
- H2O + Phosphatidylglycerol (didodecanoyl, n-C12:0) → 2-Acyl-sn-glycero-3-phosphoglycerol (n-C12:0) + laurate + H+ in the cytosol. Phospholipase A1 (phosphatidylglycerol, n-C12:0), encoded by g.210315.CDS.1749.
- 2-Acyl-sn-glycero-3-phosphoglycerol (n-C12:0) + H2O → laurate + Glycerophosphoglycerol + H+ in the cytosol. Lysophospholipase L2 (2-acylglycerophosphoglycerol, n-C12:0), encoded by g.210315.CDS.3845.
- Glycerophosphoglycerol + H2O → Glycerol 3-phosphate + Glycerol + H+ in the cytosol. Glycerophosphodiester phosphodiesterase (Glycerophosphoglycerol) (EC 3.1.4.46), encoded by g.210315.CDS.2430.
- Glycerol 3-phosphate + Myristoyl-ACP (n-C14:0ACP) → 1-tetradecanoyl-sn-glycerol 3-phosphate + acyl carrier protein in the cytosol. glycerol-3-phosphate acyltransferase (C14:0) (EC 2.3.1.15), encoded by ((g.210315.CDS.3704)) or ((g.210315.CDS.367) and (g.210315.CDS.3417)).
- 1-tetradecanoyl-sn-glycerol 3-phosphate + Myristoyl-ACP (n-C14:0ACP) → acyl carrier protein + 1,2-ditetradecanoyl-sn-glycerol 3-phosphate in the cytosol. 1-tetradecanoyl-sn-glycerol 3-phosphate O-acyltransferase (n-C14:0) (EC 2.3.1.51), encoded by g.210315.CDS.1859 or g.210315.CDS.1274 or g.210315.CDS.1971 or g.210315.CDS.97.
- H2O + 1,2-ditetradecanoyl-sn-glycerol 3-phosphate → 2-tetradecanoyl-sn-glycerol 3-phosphate + tetradecanoate (n-C14:0) in the cytosol. Phospholipase A1 (phosphatidate, n-C14:0), encoded by g.210315.CDS.1749.
- 2-tetradecanoyl-sn-glycerol 3-phosphate + H2O → Glycerol 3-phosphate + 2 H+ + tetradecanoate (n-C14:0) in the cytosol. Lysophospholipase L2 (2-acylglycerophosphotidate, n-C14:0) (EC 3.1.1.5), encoded by g.210315.CDS.3845.
- Glycerol 3-phosphate + cis-tetradec-7-enoyl-[acyl-carrier protein] (n-C14:1) → 1-tetradec-7-enoyl-sn-glycerol 3-phosphate + acyl carrier protein in the cytosol. glycerol-3-phosphate acyltransferase (C14:1) (EC 2.3.1.15), encoded by ((g.210315.CDS.3704)) or ((g.210315.CDS.367) and (g.210315.CDS.3417)).
- 1-tetradec-7-enoyl-sn-glycerol 3-phosphate + cis-tetradec-7-enoyl-[acyl-carrier protein] (n-C14:1) → acyl carrier protein + 1,2-ditetradec-7-enoyl-sn-glycerol 3-phosphate in the cytosol. 1-tetradec-7-enoyl-sn-glycerol 3-phosphate O-acyltransferase (n-C14:1) (EC 2.3.1.51), encoded by g.210315.CDS.1971 or g.210315.CDS.1859 or g.210315.CDS.1274 or g.210315.CDS.97.
- CTP + H+ + 1,2-ditetradec-7-enoyl-sn-glycerol 3-phosphate → CDP-1,2-ditetradec-7-enoylglycerol + Diphosphate in the cytosol. CDP-diacylglycerol synthetase (n-C14:1) (EC 2.7.7.41), encoded by g.210315.CDS.2682 or g.210315.CDS.1164.
- CDP-1,2-ditetradec-7-enoylglycerol + Glycerol 3-phosphate → CMP + H+ + Phosphatidylglycerophosphate (ditetradec-7-enoyl, n-C14:1) in the cytosol. Phosphatidylglycerol synthase (n-C14:1), encoded by g.210315.CDS.2550 or g.210315.CDS.949.
- H2O + Phosphatidylglycerophosphate (ditetradec-7-enoyl, n-C14:1) → Phosphatidylglycerol (ditetradec-7-enoyl, n-C14:1) + phosphate in the cytosol. phosphatidylglycerol phosphate phosphatase (n-C14:1), encoded by ((g.210315.CDS.2037)) or ((g.210315.CDS.1620)).
- H2O + Phosphatidylglycerol (ditetradec-7-enoyl, n-C14:1) → 2-Acyl-sn-glycero-3-phosphoglycerol (n-C14:1) + H+ + tetradecenoate (n-C14:1) in the cytosol. Phospholipase A1 (phosphatidylglycerol, n-C14:1), encoded by g.210315.CDS.1749.
- 2-Acyl-sn-glycero-3-phosphoglycerol (n-C14:1) + H2O → Glycerophosphoglycerol + H+ + tetradecenoate (n-C14:1) in the cytosol. Lysophospholipase L2 (2-acylglycerophosphoglycerol, n-C14:1), encoded by g.210315.CDS.3845.
- H2O + Phosphatidylglycerol (ditetradec-7-enoyl, n-C14:1) → 1-Acyl-sn-glycero-3-phosphoglycerol (n-C14:1) + H+ + tetradecenoate (n-C14:1) in the cytosol. Phospholipase A2 (phosphatidylglycerol, n-C14:1), encoded by g.210315.CDS.1749.
- 1-Acyl-sn-glycero-3-phosphoglycerol (n-C14:1) + H2O → Glycerophosphoglycerol + H+ + tetradecenoate (n-C14:1) in the cytosol. Lysophospholipase L1 (2-acylglycerophosphoglycerol, n-C14:1), encoded by g.210315.CDS.3845.
- H2O + 1,2-ditetradec-7-enoyl-sn-glycerol 3-phosphate → 2-tetradec-7-enoyl-sn-glycerol 3-phosphate + tetradecenoate (n-C14:1) in the cytosol. Phospholipase A1 (phosphatidate, n-C14:1), encoded by g.210315.CDS.1749.
- 2-tetradec-7-enoyl-sn-glycerol 3-phosphate + H2O → Glycerol 3-phosphate + 2 H+ + tetradecenoate (n-C14:1) in the cytosol. Lysophospholipase L2 (2-acylglycerophosphotidate, n-C14:1) (EC 3.1.1.5), encoded by g.210315.CDS.3845.
- Glycerol 3-phosphate + Palmitoyl-ACP (n-C16:0ACP) → 1-hexadecanoyl-sn-glycerol 3-phosphate + acyl carrier protein in the cytosol. glycerol-3-phosphate acyltransferase (C16:0) (EC 2.3.1.15), encoded by ((g.210315.CDS.3704)) or ((g.210315.CDS.3417) and (g.210315.CDS.367)).
- 1-hexadecanoyl-sn-glycerol 3-phosphate + Palmitoyl-CoA (n-C16:0CoA) → CoA + 1,2-dihexadecanoyl-sn-glycerol 3-phosphate in the cytosol. palmitoyl-1-acylglycerol-3-phosphate O-acyltransferase, encoded by g.210315.CDS.1971 or g.210315.CDS.1274 or g.210315.CDS.1859 or g.210315.CDS.97.
- CTP + H+ + 1,2-dihexadecanoyl-sn-glycerol 3-phosphate → CDP-1,2-dihexadecanoylglycerol + Diphosphate in the cytosol. CDP-diacylglycerol synthetase (n-C16:0) (EC 2.7.7.41), encoded by g.210315.CDS.1164 or g.210315.CDS.2682.
- CDP-1,2-dihexadecanoylglycerol + Glycerol 3-phosphate → CMP + H+ + Phosphatidylglycerophosphate (dihexadecanoyl, n-C16:0) in the cytosol. Phosphatidylglycerol synthase (n-C16:0) (EC 2.7.8.5), encoded by g.210315.CDS.949 or g.210315.CDS.2550.
- H2O + Phosphatidylglycerophosphate (dihexadecanoyl, n-C16:0) → Phosphatidylglycerol (dihexadecanoyl, n-C16:0) + phosphate in the cytosol. phosphatidylglycerol phosphate phosphatase (n-C16:0) (EC 3.1.3.27), encoded by ((g.210315.CDS.2037)) or ((g.210315.CDS.1620)).
- H2O + Phosphatidylglycerol (dihexadecanoyl, n-C16:0) → 2-Acyl-sn-glycero-3-phosphoglycerol (n-C16:0) + H+ + Hexadecanoate (n-C16:0) in the cytosol. Phospholipase A1 (phosphatidylglycerol, n-C16:0), encoded by g.210315.CDS.1749.
- 2-Acyl-sn-glycero-3-phosphoglycerol (n-C16:0) + H2O → Glycerophosphoglycerol + H+ + Hexadecanoate (n-C16:0) in the cytosol. Lysophospholipase L2 (2-acylglycerophosphoglycerol, n-C16:0), encoded by g.210315.CDS.3845.
- H2O + Phosphatidylglycerol (dihexadecanoyl, n-C16:0) → 1-Acyl-sn-glycero-3-phosphoglycerol (n-C16:0) + H+ + Hexadecanoate (n-C16:0) in the cytosol. Phospholipase A2 (phosphatidylglycerol, n-C16:0), encoded by g.210315.CDS.1749.
- 1-Acyl-sn-glycero-3-phosphoglycerol (n-C16:0) + H2O → Glycerophosphoglycerol + H+ + Hexadecanoate (n-C16:0) in the cytosol. Lysophospholipase L1 (2-acylglycerophosphoglycerol, n-C16:0), encoded by g.210315.CDS.3845.
- CDP-1,2-dihexadecanoylglycerol + L-serine → CMP + H+ + phosphatidylserine (dihexadecanoyl, n-C16:0) in the cytosol. Phosphatidylserine syntase (n-C16:0) (EC 2.7.8.8), no gene assigned.
- H+ + phosphatidylserine (dihexadecanoyl, n-C16:0) → CO2 + phosphatidylethanolamine (dihexadecanoyl, n-C16:0) in the cytosol. Phosphatidylserine decarboxylase (n-C16:0) (EC 4.1.1.65), encoded by g.210315.CDS.3676.
- H2O + phosphatidylethanolamine (dihexadecanoyl, n-C16:0) → 2-Acyl-sn-glycero-3-phosphoethanolamine (n-C16:0) + H+ + Hexadecanoate (n-C16:0) in the cytosol. Phospholipase A1 (phosphatidylethanolamine, n-C16:0) (EC 3.1.1.32), encoded by g.210315.CDS.1749.
- 2-Acyl-sn-glycero-3-phosphoethanolamine (n-C16:0) + H2O → sn-Glycero-3-phosphoethanolamine + H+ + Hexadecanoate (n-C16:0) in the cytosol. Lysophospholipase L2 (2-acylglycerophosphoethanolamine, n-C16:0) (EC 3.1.1.5), encoded by g.210315.CDS.3845.
- sn-Glycero-3-phosphoethanolamine + H2O → Ethanolamine + Glycerol 3-phosphate + H+ in the cytosol. Glycerophosphodiester phosphodiesterase (Glycerophosphoethanolamine) (EC 3.1.4.2, 3.1.4.46), encoded by g.210315.CDS.2430.
- Glycerol 3-phosphate + cis-hexadec-9-enoyl-[acyl-carrier protein] (n-C16:1) → 1-hexadec-9-enoyl-sn-glycerol 3-phosphate + acyl carrier protein in the cytosol. glycerol-3-phosphate acyltransferase (C16:1) (EC 2.3.1.15), encoded by ((g.210315.CDS.3704)) or ((g.210315.CDS.3417) and (g.210315.CDS.367)).
- 1-hexadec-9-enoyl-sn-glycerol 3-phosphate + cis-hexadec-9-enoyl-[acyl-carrier protein] (n-C16:1) → acyl carrier protein + 1,2-dihexadec-9-enoyl-sn-glycerol 3-phosphate in the cytosol. 1-hexadec-7-enoyl-sn-glycerol 3-phosphate O-acyltransferase (n-C16:1) (EC 2.3.1.51), encoded by g.210315.CDS.97 or g.210315.CDS.1971 or g.210315.CDS.1859 or g.210315.CDS.1274.
- CTP + H+ + 1,2-dihexadec-9-enoyl-sn-glycerol 3-phosphate → CDP-1,2-dihexadec-9-enoylglycerol + Diphosphate in the cytosol. CDP-diacylglycerol synthetase (n-C16:1) (EC 2.7.7.41), encoded by g.210315.CDS.1164 or g.210315.CDS.2682.
- CDP-1,2-dihexadec-9-enoylglycerol + Glycerol 3-phosphate → CMP + H+ + Phosphatidylglycerophosphate (dihexadec-9-enoyl, n-C16:1) in the cytosol. Phosphatidylglycerol synthase (n-C16:1) (EC 2.7.8.5), encoded by g.210315.CDS.949 or g.210315.CDS.2550.
- H2O + Phosphatidylglycerophosphate (dihexadec-9-enoyl, n-C16:1) → Phosphatidylglycerol (dihexadec-9-enoyl, n-C16:1) + phosphate in the cytosol. phosphatidylglycerol phosphate phosphatase (n-C16:1) (EC 3.1.3.27), encoded by ((g.210315.CDS.2037)) or ((g.210315.CDS.1620)).
- H2O + Phosphatidylglycerol (dihexadec-9-enoyl, n-C16:1) → 2-Acyl-sn-glycero-3-phosphoglycerol (n-C16:1) + H+ + Hexadecenoate (n-C16:1) in the cytosol. Phospholipase A1 (phosphatidylglycerol, n-C16:1), encoded by g.210315.CDS.1749.
- 2-Acyl-sn-glycero-3-phosphoglycerol (n-C16:1) + H2O → Glycerophosphoglycerol + H+ + Hexadecenoate (n-C16:1) in the cytosol. Lysophospholipase L2 (2-acylglycerophosphoglycerol, n-C16:1), encoded by g.210315.CDS.3845.
- H2O + Phosphatidylglycerol (dihexadec-9-enoyl, n-C16:1) → 1-Acyl-sn-glycero-3-phosphoglycerol (n-C16:1) + H+ + Hexadecenoate (n-C16:1) in the cytosol. Phospholipase A2 (phosphatidylglycerol, n-C16:1), encoded by g.210315.CDS.1749.
- 1-Acyl-sn-glycero-3-phosphoglycerol (n-C16:1) + H2O → Glycerophosphoglycerol + H+ + Hexadecenoate (n-C16:1) in the cytosol. Lysophospholipase L1 (2-acylglycerophosphoglycerol, n-C16:1), encoded by g.210315.CDS.3845.
- H2O + 1,2-dihexadec-9-enoyl-sn-glycerol 3-phosphate → 2-hexadec-9-enoyl-sn-glycerol 3-phosphate + Hexadecenoate (n-C16:1) in the cytosol. Phospholipase A1 (phosphatidate, n-C16:1), encoded by g.210315.CDS.1749.
- 2-hexadec-9-enoyl-sn-glycerol 3-phosphate + H2O → Glycerol 3-phosphate + 2 H+ + Hexadecenoate (n-C16:1) in the cytosol. Lysophospholipase L2 (2-acylglycerophosphotidate, n-C16:1), encoded by g.210315.CDS.3845.
- Glycerol 3-phosphate + Octadecanoyl-ACP (n-C18:0ACP) → 1-octadecanoyl-sn-glycerol 3-phosphate + acyl carrier protein in the cytosol. glycerol-3-phosphate acyltransferase (C18:0) (EC 2.3.1.15), encoded by ((g.210315.CDS.3704)) or ((g.210315.CDS.367) and (g.210315.CDS.3417)).
- 1-octadecanoyl-sn-glycerol 3-phosphate + Stearoyl-CoA (n-C18:0CoA) → CoA + 1,2-dioctadecanoyl-sn-glycerol 3-phosphate in the cytosol. stearoyl-1-acylglycerol-3-phosphate O-acyltransferase, encoded by g.210315.CDS.1274 or g.210315.CDS.1859 or g.210315.CDS.1971 or g.210315.CDS.97.
- CTP + H+ + 1,2-dioctadecanoyl-sn-glycerol 3-phosphate → CDP-1,2-dioctadecanoylglycerol + Diphosphate in the cytosol. CDP-diacylglycerol synthetase (n-C18:0) (EC 2.7.7.41), encoded by g.210315.CDS.2682 or g.210315.CDS.1164.
- CDP-1,2-dioctadecanoylglycerol + Glycerol 3-phosphate → CMP + H+ + Phosphatidylglycerophosphate (dioctadecanoyl, n-C18:0) in the cytosol. Phosphatidylglycerol synthase (n-C18:0) (EC 2.7.8.5), encoded by g.210315.CDS.2550 or g.210315.CDS.949.
- H2O + Phosphatidylglycerophosphate (dioctadecanoyl, n-C18:0) → Phosphatidylglycerol (dioctadecanoyl, n-C18:0) + phosphate in the cytosol. phosphatidylglycerol phosphate phosphatase (n-C18:0) (EC 3.1.3.27), encoded by ((g.210315.CDS.2037)) or ((g.210315.CDS.1620)).
- H2O + Phosphatidylglycerol (dioctadecanoyl, n-C18:0) → 2-Acyl-sn-glycero-3-phosphoglycerol (n-C18:0) + H+ + octadecanoate (n-C18:0) in the cytosol. Phospholipase A1 (phosphatidylglycerol, n-C18:0), encoded by g.210315.CDS.1749.
- 2-Acyl-sn-glycero-3-phosphoglycerol (n-C18:0) + H2O → Glycerophosphoglycerol + H+ + octadecanoate (n-C18:0) in the cytosol. Lysophospholipase L2 (2-acylglycerophosphoglycerol, n-C18:0), encoded by g.210315.CDS.3845.
- 2-Acyl-sn-glycero-3-phosphoethanolamine (n-C18:0) + H+ + octadecanoate (n-C18:0) → H2O + phosphatidylethanolamine (dioctadecanoyl, n-C18:0) in the cytosol. Phospholipase A1 (phosphatidylethanolamine, n-C18:0), reversed, encoded by g.210315.CDS.1749.
- H2O + phosphatidylethanolamine (dioctadecanoyl, n-C18:0) → 1-Acyl-sn-glycero-3-phosphoethanolamine (n-C18:0) + H+ + octadecanoate (n-C18:0) in the cytosol. Phospholipase A2 (phosphatidylethanolamine, n-C18:0), encoded by g.210315.CDS.1749.
- 1-Acyl-sn-glycero-3-phosphoethanolamine (n-C18:0) + H2O → sn-Glycero-3-phosphoethanolamine + H+ + octadecanoate (n-C18:0) in the cytosol. Lysophospholipase L1 (2-acylglycerophosphoethanolamine, n-C18:0), encoded by g.210315.CDS.3845.
- H2O + Phosphatidylglycerol (dioctadecanoyl, n-C18:0) → 1-Acyl-sn-glycero-3-phosphoglycerol (n-C18:0) + H+ + octadecanoate (n-C18:0) in the cytosol. Phospholipase A2 (phosphatidylglycerol, n-C18:0), encoded by g.210315.CDS.1749.
- 1-Acyl-sn-glycero-3-phosphoglycerol (n-C18:0) + H2O → Glycerophosphoglycerol + H+ + octadecanoate (n-C18:0) in the cytosol. Lysophospholipase L1 (2-acylglycerophosphoglycerol, n-C18:0), encoded by g.210315.CDS.3845.
- CDP-1,2-dioctadecanoylglycerol + L-serine → CMP + H+ + phosphatidylserine (dioctadecanoyl, n-C18:0) in the cytosol. Phosphatidylserine syntase (n-C18:0) (EC 2.7.8.8), no gene assigned.
- H+ + phosphatidylserine (dioctadecanoyl, n-C18:0) → CO2 + phosphatidylethanolamine (dioctadecanoyl, n-C18:0) in the cytosol. Phosphatidylserine decarboxylase (n-C18:0) (EC 4.1.1.65), encoded by g.210315.CDS.3676.
- H2O + 1,2-dioctadecanoyl-sn-glycerol 3-phosphate → 1,2-Diacyl-sn-glycerol (dioctadecanoyl, n-C18:0) + phosphate in the cytosol. Phosphatidate phosphatase (n-C18:0), no gene assigned.
- 1,2-Diacyl-sn-glycerol (dioctadecanoyl, n-C18:0) + ATP → ADP + H+ + 1,2-dioctadecanoyl-sn-glycerol 3-phosphate in the cytosol. diacylglycerol kinase (n-C18:0), encoded by g.210315.CDS.3172 or g.210315.CDS.621.
- H2O + 1,2-dioctadecanoyl-sn-glycerol 3-phosphate → 2-octadecanoyl-sn-glycerol 3-phosphate + octadecanoate (n-C18:0) in the cytosol. Phospholipase A1 (phosphatidate, n-C18:0), encoded by g.210315.CDS.1749.
- 2-octadecanoyl-sn-glycerol 3-phosphate + H2O → Glycerol 3-phosphate + 2 H+ + octadecanoate (n-C18:0) in the cytosol. Lysophospholipase L2 (2-acylglycerophosphotidate, n-C18:0) (EC 3.1.1.5), encoded by g.210315.CDS.3845.
- Glycerol 3-phosphate + cis-octadec-11-enoyl-[acyl-carrier protein] (n-C18:1) → 1-octadec-11-enoyl-sn-glycerol 3-phosphate + acyl carrier protein in the cytosol. glycerol-3-phosphate acyltransferase (C18:1) (EC 2.3.1.15), encoded by ((g.210315.CDS.3704)) or ((g.210315.CDS.367) and (g.210315.CDS.3417)).
- 1-octadec-11-enoyl-sn-glycerol 3-phosphate + cis-octadec-11-enoyl-[acyl-carrier protein] (n-C18:1) → acyl carrier protein + 1,2-dioctadec-11-enoyl-sn-glycerol 3-phosphate in the cytosol. 1-octadec-7-enoyl-sn-glycerol 3-phosphate O-acyltransferase (n-C18:1) (EC 2.3.1.51), encoded by g.210315.CDS.1859 or g.210315.CDS.1274 or g.210315.CDS.1971 or g.210315.CDS.97.
- CTP + H+ + 1,2-dioctadec-11-enoyl-sn-glycerol 3-phosphate → CDP-1,2-dioctadec-11-enoylglycerol + Diphosphate in the cytosol. CDP-diacylglycerol synthetase (n-C18:1) (EC 2.7.7.41), encoded by g.210315.CDS.1164 or g.210315.CDS.2682.
- CDP-1,2-dioctadec-11-enoylglycerol + Glycerol 3-phosphate → CMP + H+ + Phosphatidylglycerophosphate (dioctadec-11-enoyl, n-C18:1) in the cytosol. Phosphatidylglycerol synthase (n-C18:1) (EC 2.7.8.5), encoded by g.210315.CDS.949 or g.210315.CDS.2550.
- H2O + Phosphatidylglycerophosphate (dioctadec-11-enoyl, n-C18:1) → Phosphatidylglycerol (dioctadec-11-enoyl, n-C18:1) + phosphate in the cytosol. phosphatidylglycerol phosphate phosphatase (n-C18:1) (EC 3.1.3.27), encoded by ((g.210315.CDS.2037)) or ((g.210315.CDS.1620)).
- H2O + Phosphatidylglycerol (dioctadec-11-enoyl, n-C18:1) → 2-Acyl-sn-glycero-3-phosphoglycerol (n-C18:1) + H+ + octadecenoate (n-C18:1) in the cytosol. Phospholipase A1 (phosphatidylglycerol, n-C18:1), encoded by g.210315.CDS.1749.
- 2-Acyl-sn-glycero-3-phosphoglycerol (n-C18:1) + H2O → Glycerophosphoglycerol + H+ + octadecenoate (n-C18:1) in the cytosol. Lysophospholipase L2 (2-acylglycerophosphoglycerol, n-C18:1), encoded by g.210315.CDS.3845.
- H2O + Phosphatidylglycerol (dioctadec-11-enoyl, n-C18:1) → 1-Acyl-sn-glycero-3-phosphoglycerol (n-C18:1) + H+ + octadecenoate (n-C18:1) in the cytosol. Phospholipase A2 (phosphatidylglycerol, n-C18:1), encoded by g.210315.CDS.1749.
- 1-Acyl-sn-glycero-3-phosphoglycerol (n-C18:1) + H2O → Glycerophosphoglycerol + H+ + octadecenoate (n-C18:1) in the cytosol. Lysophospholipase L1 (2-acylglycerophosphoglycerol, n-C18:1), encoded by g.210315.CDS.3845.
- CDP-1,2-dioctadec-11-enoylglycerol + L-serine → CMP + H+ + phosphatidylserine (dioctadec-11-enoyl, n-C18:1) in the cytosol. Phosphatidylserine syntase (n-C18:1) (EC 2.7.8.8), no gene assigned.
- H+ + phosphatidylserine (dioctadec-11-enoyl, n-C18:1) → CO2 + phosphatidylethanolamine (dioctadec-11-enoyl, n-C18:1) in the cytosol. Phosphatidylserine decarboxylase (n-C18:1) (EC 4.1.1.65), encoded by g.210315.CDS.3676.
- H2O + phosphatidylethanolamine (dioctadec-11-enoyl, n-C18:1) → 2-Acyl-sn-glycero-3-phosphoethanolamine (n-C18:1) + H+ + octadecenoate (n-C18:1) in the cytosol. Phospholipase A1 (phosphatidylethanolamine, n-C18:1), encoded by g.210315.CDS.1749.
- 2-Acyl-sn-glycero-3-phosphoethanolamine (n-C18:1) + H2O → sn-Glycero-3-phosphoethanolamine + H+ + octadecenoate (n-C18:1) in the cytosol. Lysophospholipase L2 (2-acylglycerophosphoethanolamine, n-C18:1), encoded by g.210315.CDS.3845.
- H2O + phosphatidylethanolamine (dioctadec-11-enoyl, n-C18:1) → 1-Acyl-sn-glycero-3-phosphoethanolamine (n-C18:1) + H+ + octadecenoate (n-C18:1) in the cytosol. Phospholipase A2 (phosphatidylethanolamine, n-C18:1), encoded by g.210315.CDS.1749.
- 1-Acyl-sn-glycero-3-phosphoethanolamine (n-C18:1) + H2O → sn-Glycero-3-phosphoethanolamine + H+ + octadecenoate (n-C18:1) in the cytosol. Lysophospholipase L1 (2-acylglycerophosphoethanolamine, n-C18:1), encoded by g.210315.CDS.3845.
- H2O + 1,2-dioctadec-11-enoyl-sn-glycerol 3-phosphate → 2-octadec-11-enoyl-sn-glycerol 3-phosphate + octadecenoate (n-C18:1) in the cytosol. Phospholipase A1 (phosphatidate, n-C18:1), encoded by g.210315.CDS.1749.
- 2-octadec-11-enoyl-sn-glycerol 3-phosphate + H2O → Glycerol 3-phosphate + 2 H+ + octadecenoate (n-C18:1) in the cytosol. Lysophospholipase L2 (2-acylglycerophosphotidate, n-C18:1), encoded by g.210315.CDS.3845.
- fa4coa,Anteiso-C15:0 CoA Anteisopentadecanoyl-CoA + Glycerol 3-phosphate + H+ → 1-anteisopentadecanoyl-sn-glycerol 3-phosphate (12-methyl-tetradecanoyl, anteiso-C15) + CoA in the cytosol. anteisopentadecanoyl-glycerol-3-phosphate O-acyltransferase, encoded by ((g.210315.CDS.3704)) or ((g.210315.CDS.367) and (g.210315.CDS.3417)).
- 1-anteisopentadecanoyl-sn-glycerol 3-phosphate (12-methyl-tetradecanoyl, anteiso-C15) + fa4coa,Anteiso-C15:0 CoA Anteisopentadecanoyl-CoA → CoA + H+ + 1,2-dianteisopentadecanoyl-sn-glycerol 3-phosphate (12-methyl-tetradecanoyl, anteiso-C15) in the cytosol. anteisopentadecanoyl-1-acylglycerol-3-phosphate O-acyltransferase, encoded by g.210315.CDS.1859 or g.210315.CDS.1274 or g.210315.CDS.1971 or g.210315.CDS.97.
- CTP + H+ + 1,2-dianteisopentadecanoyl-sn-glycerol 3-phosphate (12-methyl-tetradecanoyl, anteiso-C15) → CDP-1,2-dianteisopentadecanoylglycerol (12-methyl-tetradecanoyl, anteiso-C15) + Diphosphate in the cytosol. anteisopentadecanoyl-phosphatidate cytidylyltransferase, encoded by g.210315.CDS.2682 or g.210315.CDS.1164.
- CDP-1,2-dianteisopentadecanoylglycerol (12-methyl-tetradecanoyl, anteiso-C15) + Glycerol 3-phosphate → CMP + H+ + Phosphatidylglycerophosphate (12-methyl-tetradecanoyl, anteiso-C15) in the cytosol. anteisopentadecanoyl-CDPdiacylglycerolsn-glycerol-3-phosphate 3-phosphatidyltransferase, encoded by g.210315.CDS.949 or g.210315.CDS.2550.